Pantothenate and CoA biosynthesis - Brucella sp. JSBI001
KEGG pathway bruc00770
Organism: Brucella sp. JSBI001 (Prokaryotes > Bacteria > Alphaproteobacteria > Brucella)
The steps and any description are KEGG's general ones. This genome's genes are matched to them by orthology.
Only part of this genome's gene assignments is listed here.
Class: Metabolism > Metabolism of cofactors and vitamins

[Coenzyme A biosynthesis, pantothenate => CoA (module M00120, complete in this genome)]
(1) Pantothenate => D-4'-Phosphopantothenate. ATP + Pantothenate <=> ADP + D-4'-Phosphopantothenate (R03018, EC 2.7.1.33). Catalysed by type I pantothenate kinase: coaA (LJ361_22395).
(2) D-4'-Phosphopantothenate => (R)-4'-Phosphopantothenoyl-L-cysteine. CTP + D-4'-Phosphopantothenate + L-Cysteine <=> CMP + Diphosphate + (R)-4'-Phosphopantothenoyl-L-cysteine (R04231, EC 6.3.2.5). Catalysed by phosphopantothenoylcysteine decarboxylase / phosphopantothenate---cysteine ligase: coaBC (LJ361_19770).
(3) (R)-4'-Phosphopantothenoyl-L-cysteine => Pantetheine 4'-phosphate. (R)-4'-Phosphopantothenoyl-L-cysteine <=> Pantetheine 4'-phosphate + CO2 (R03269, EC 4.1.1.36). Catalysed by phosphopantothenoylcysteine decarboxylase / phosphopantothenate---cysteine ligase: coaBC.
(4) Pantetheine 4'-phosphate <=> Dephospho-CoA. ATP + Pantetheine 4'-phosphate <=> Diphosphate + Dephospho-CoA (R03035, EC 2.7.7.3). Catalysed by pantetheine-phosphate adenylyltransferase: coaD (LJ361_06010).
(5) Dephospho-CoA => CoA. ATP + Dephospho-CoA <=> ADP + CoA (R00130, EC 2.7.1.24). Catalysed by dephospho-CoA kinase: coaE (LJ361_22305).

[Pyrimidine degradation, uracil => beta-alanine, thymine => 3-aminoisobutanoate (module M00046, complete in this genome)]
(1) Uracil <=> 5,6-Dihydrouracil. 5,6-Dihydrouracil + NAD+ <=> Uracil + NADH + H+ (R00977, EC 1.3.1.1). Catalysed by dihydropyrimidine dehydrogenase (NAD+) subunit PreA: preA (LJ361_01600).
(2) 5,6-Dihydrouracil => 3-Ureidopropionate. 5,6-Dihydrouracil + H2O <=> 3-Ureidopropionate (R02269, EC 3.5.2.2). Catalysed by dihydropyrimidinase: hydA (LJ361_01510).
(3) 3-Ureidopropionate => beta-Alanine. 3-Ureidopropionate + H2O <=> beta-Alanine + CO2 + Ammonia (R00905, EC 3.5.1.6). Catalysed by beta-ureidopropionase / N-carbamoyl-L-amino-acid hydrolase: LJ361_01515.
(4) New starting compound: Thymine => (R)-5,6-Dihydrothymine. (R)-5,6-Dihydrothymine + NAD+ <=> Thymine + NADH + H+ (R11026, EC 1.3.1.1). Catalysed by dihydropyrimidine dehydrogenase (NAD+) subunit PreA: preA.
(5) (R)-5,6-Dihydrothymine => (R)-3-Ureidoisobutyrate. (R)-5,6-Dihydrothymine + H2O <=> (R)-3-Ureidoisobutyrate (R03055, EC 3.5.2.2). Catalysed by dihydropyrimidinase: hydA.
(6) (R)-3-Ureidoisobutyrate => (R)-3-Amino-2-methylpropanoate. (R)-3-Ureidoisobutyrate + H2O <=> (R)-3-Amino-2-methylpropanoate + CO2 + Ammonia (R04666, EC 3.5.1.6). Catalysed by beta-ureidopropionase / N-carbamoyl-L-amino-acid hydrolase: LJ361_01515.

[Pantothenate biosynthesis, valine/L-aspartate => pantothenate (module M00119, partly present)]
(1) L-Valine <=> 3-Methyl-2-oxobutanoic acid. L-Valine + 2-Oxoglutarate <=> 3-Methyl-2-oxobutanoic acid + L-Glutamate (R01214, EC 2.6.1.42). Catalysed by branched-chain amino acid aminotransferase: LJ361_14645.
(2) 3-Methyl-2-oxobutanoic acid => 2-Dehydropantoate. 5,10-Methylenetetrahydrofolate + 3-Methyl-2-oxobutanoic acid + H2O <=> Tetrahydrofolate + 2-Dehydropantoate (R01226, EC 2.1.2.11). Catalysed by 3-methyl-2-oxobutanoate hydroxymethyltransferase: panB (LJ361_01905).
(3) 2-Dehydropantoate <=> (R)-Pantoate. Reaction R02472.
(4) New starting compound: L-Aspartate => beta-Alanine. Reaction R00489.
(5) (R)-Pantoate + beta-Alanine => Pantothenate. ATP + (R)-Pantoate + beta-Alanine <=> AMP + Diphosphate + Pantothenate (R02473, EC 6.3.2.1). Catalysed by pantoate--beta-alanine ligase: panC (LJ361_01900).

[Further reactions]
- 3-Aminopropanal => beta-Alanine. 3-Aminopropanal + NAD+ + H2O <=> beta-Alanine + NADH + H+ (R00904, EC 1.2.1.3). Catalysed by aldehyde dehydrogenase (NAD+): LJ361_09420, LJ361_10530.
- Pantetheine 4'-phosphate <=> Dephospho-CoA. Dephospho-CoA + H2O <=> Pantetheine 4'-phosphate + AMP (R03036, EC 3.6.1.9). Catalysed by nucleoside triphosphate diphosphatase: mazG (LJ361_06125).
- Pyruvate => (S)-2-Acetolactate. (S)-2-Acetolactate + CO2 <=> 2 Pyruvate (R00226, EC 2.2.1.6). Catalysed by acetolactate synthase I/III small subunit: ilvN (LJ361_17350).
- (S)-2-Acetolactate => (R)-2,3-Dihydroxy-3-methylbutanoate. (R)-2,3-Dihydroxy-3-methylbutanoate + NADP+ <=> (S)-2-Acetolactate + NADPH + H+ (R04439, EC 1.1.1.86). Catalysed by ketol-acid reductoisomerase: ilvC (LJ361_17310).
- (R)-2,3-Dihydroxy-3-methylbutanoate => 3-Methyl-2-oxobutanoic acid. (R)-2,3-Dihydroxy-3-methylbutanoate <=> 3-Methyl-2-oxobutanoic acid + H2O (R04441, EC 4.2.1.9). Catalysed by dihydroxy-acid dehydratase: ilvD (LJ361_00585).
- Pantetheine => Pantetheine 4'-phosphate. ATP + Pantetheine <=> ADP + Pantetheine 4'-phosphate (R02971, EC 2.7.1.33). Catalysed by type I pantothenate kinase: coaA.
- N-((R)-Pantothenoyl)-L-cysteine => (R)-4'-Phosphopantothenoyl-L-cysteine. ATP + N-((R)-Pantothenoyl)-L-cysteine <=> ADP + (R)-4'-Phosphopantothenoyl-L-cysteine (R04391, EC 2.7.1.33). Catalysed by type I pantothenate kinase: coaA.

[Modules complete in this genome]
- Valine/isoleucine biosynthesis, pyruvate => valine / 2-oxobutanoate => isoleucine (M00019)
- Pyrimidine degradation, uracil => beta-alanine, thymine => 3-aminoisobutanoate (M00046)
- Coenzyme A biosynthesis, pantothenate => CoA (M00120)
